One subsystem of Pseudomonas aeruginosa PAO1 SEED model (binfalse/BiVeS-SBML), a genome-scale metabolic model of Pseudomonas aeruginosa PAO1: 8 reactions and 9 genes.

1. L-1-Pyrroline-5-carboxylate:NAD+ oxidoreductase, EC 1.5.1.12
   2 H2O + NAD + 1-Pyrroline-5-carboxylate ⇌ NADH + L-Glutamate + H+  (cytosol)
   Genes: peg.783

2. N2-succinyl-L-ornithine:2-oxoglutarate 5-aminotransferase, EC 2.6.1.81
   2-Oxoglutarate + N2-Succinyl-L-ornithine ⇌ L-Glutamate + N-Succinyl-L-glutamate 5-semialdehyde  (cytosol)
   Genes: peg.896

3. N-succinyl-L-glutamate amidohydrolase, EC 3.5.1.96
   H2O + N-Succinyl-L-glutamate ⇌ L-Glutamate + Succinate  (cytosol)
   Genes: peg.902

4. N-succinyl-L-glutamate 5-semialdehyde:NAD+ oxidoreductase, EC 1.2.1.71
   H2O + NAD + N-Succinyl-L-glutamate 5-semialdehyde ⇌ NADH + 2 H+ + N-Succinyl-L-glutamate  (cytosol)
   Genes: peg.899

5. succinyl-CoA:L-arginine N2-succinyltransferase, EC 2.3.1.109
   L-Arginine + Succinyl-CoA → CoA + H+ + N2-Succinyl-L-arginine  (cytosol)
   Genes: peg.898

6. N2-succinyl-L-arginine iminohydrolase (decarboxylating), EC 3.5.3.23
   2 H2O + 2 H+ + N2-Succinyl-L-arginine → CO2 + 2 NH3 + N2-Succinyl-L-ornithine  (cytosol)
   Genes: peg.900

7. L-Arginine iminohydrolase, EC 3.5.3.6
   H2O + L-Arginine → NH3 + Citrulline  (cytosol)
   Genes: peg.5168

8. L-Ornithine ammonia-lyase(cyclizing), EC 4.3.1.12
   Ornithine → NH3 + H+ + L-Proline  (cytosol)
   Genes: (peg.3861) or (peg.4905)

Subsystem: Arginine and Ornithine Degradation